Pyrimidine metabolism in Chlamydomonas reinhardtii
Subsystem of Model Exported from COBRA Toolbox (arendma/COMMIT), a genome-scale metabolic model of Chlamydomonas reinhardtii. It holds 76 reactions and 53 genes.

reaction | equation | compartment | EC | gene rule | PMID
DHDH: dihydropyrimidine dehydrogenase (NADP+) | 5,6-dihydrouracil + Nicotinamide adenine dinucleotide phosphate ⇌ H+ + Nicotinamide adenine dinucleotide phosphate - reduced + Uracil | cytosol | - | Cre13.g578750.t1.2 | -
UPRT: uracil phosphoribosyltransferase | Diphosphate + UMP ⇌ 5-Phospho-alpha-D-ribose 1-diphosphate + Uracil | cytosol | - | Cre11.g467778.t1.1 | -
ORPRT: orotate phosphoribosyltransferase | Orotidine 5'-phosphate + Diphosphate ⇌ Orotate + 5-Phospho-alpha-D-ribose 1-diphosphate | cytosol | - | Cre01.g048950.t1.2 | -
DHRO: dihydroorotate oxidase | (S)-Dihydroorotate + O2 ⇌ Hydrogen peroxide + Orotate | cytosol | - | Cre06.g287750.t1.2 | -
DHPD: dihydropyrimidinase | 5,6-dihydrouracil + H2O ⇌ N-Carbamoyl-beta-alanine | cytosol | 3.5.2.2 | Cre02.g097000.t1.2 | -
BUPN: beta-ureidopropionase | N-Carbamoyl-beta-alanine + H+ + H2O → beta-Alanine + CO2 + Ammonium | cytosol | 3.5.1.6 | Cre01.g022650.t1.2 | -
ATCDm: ATP:CDP phosphotransferase, mitochondria | ATP + CDP → ADP + CTP | mitochondria | - | Cre07.g325734.t1.1 | -
ATCM: ATP:CMP phosphotransferase | ATP + CMP → ADP + CDP | cytosol | - | Cre10.g438650.t1.2 | -
ATCD: ATP:CDP phosphotransferase | ATP + CDP → ADP + CTP | cytosol | - | Cre12.g558700.t1.2 or Cre16.g650550.t1.2 or Cre16.g650550.t2.1 or Cre16.g654300.t1.2 or Cre07.g325734.t1.1 | -
CTPH: CTP phosphohydrolase | CTP + H2O → CDP + H+ + Phosphate | cytosol | - | Cre06.g273500.t1.2 or Cre06.g273500.t2.1 or Cre07.g330600.t1.1 | -
CDPPH: CDP phosphohydrolase | CDP + H2O → CMP + H+ + Phosphate | cytosol | 3.6.1.5, 3.6.1.6 | Cre06.g273500.t1.2 or Cre06.g273500.t2.1 or Cre07.g330600.t1.1 | -
DCDT: 2'-Deoxycytidine diphosphate:oxidized-thioredoxin 2'-oxidoreductase | CDP + Reduced thioredoxin → dCDP + H2O + Oxidized thioredoxin | cytosol | - | (Cre12.g492950.t1.2 and Cre12.g491050.t1.2 and Cre12.g554850.t1.2) or (Cre12.g492950.t1.2 and Cre12.g509400.t1.2 and Cre12.g554850.t1.2) or (Cre12.g492950.t1.2 and Cre12.g491050.t1.2 and Cre09.g391900.t1.1) or (Cre12.g492950.t1.2 and Cre12.g509400.t1.2 and Cre09.g391900.t1.1) | -
ATDCD: ATP:dCDP phosphotransferase | ATP + dCDP → ADP + dCTP | cytosol | - | Cre12.g558700.t1.2 or Cre16.g650550.t1.2 or Cre16.g650550.t2.1 or Cre16.g654300.t1.2 or Cre07.g325734.t1.1 | -
DCTCP: dCTP:cytidine 5'-phosphotransferase | Cytidine + dCTP → CMP + dCDP + H+ | cytosol | 2.7.1.48 | Cre13.g573800.t1.2 or Cre16.g681850.t1.2 or Cre02.g101000.t1.1 or Cre13.g590300.t1.1 | -
DCTUP: dCTP:uridine 5'-phosphotransferase | dCTP + Uridine → dCDP + H+ + UMP | cytosol | 2.7.1.48 | Cre13.g573800.t1.2 or Cre16.g681850.t1.2 or Cre02.g101000.t1.1 or Cre13.g590300.t1.1 | -
UMPK: UMP kinase | ATP + UMP → ADP + UDP | cytosol | 2.7.4.14, 2.7.4.22, 2.7.4.4 | Cre02.g093950.t1.2 or Cre10.g438650.t1.2 | -
UMPP: Uridine 5'-monophosphate phosphohydrolase | H2O + UMP → Phosphate + Uridine | cytosol | - | Cre10.g456900.t1.2 or Cre13.g573150.t1.1 | -
AUPT: ATP:uridine 5'-phosphotransferase | ATP + Uridine → ADP + H+ + UMP | cytosol | - | Cre13.g573800.t1.2 or Cre16.g681850.t1.2 or Cre02.g101000.t1.1 or Cre13.g590300.t1.1 | -
DATUP: dATP:uridine 5'-phosphotransferase | dATP + Uridine → dADP + H+ + UMP | cytosol | 2.7.1.48 | Cre13.g573800.t1.2 or Cre16.g681850.t1.2 or Cre02.g101000.t1.1 or Cre13.g590300.t1.1 | -
DGTUP: dGTP:uridine 5'-phosphotransferase | dGTP + Uridine → dGDP + H+ + UMP | cytosol | 2.7.1.48 | Cre13.g573800.t1.2 or Cre16.g681850.t1.2 or Cre02.g101000.t1.1 or Cre13.g590300.t1.1 | -
DTTUP: dTTP:uridine 5'-phosphotransferase | dTTP + Uridine → dTDP + H+ + UMP | cytosol | 2.7.1.48 | Cre13.g573800.t1.2 or Cre16.g681850.t1.2 or Cre02.g101000.t1.1 or Cre13.g590300.t1.1 | -
ATDTD: ATP:dTDP phosphotransferase | ATP + dTDP → ADP + dTTP | cytosol | - | Cre12.g558700.t1.2 or Cre16.g650550.t1.2 or Cre16.g650550.t2.1 or Cre16.g654300.t1.2 or Cre07.g325734.t1.1 | -
DTNH: dTTP nucleotidohydrolase | dTTP + H2O → dTDP + H+ + Phosphate | cytosol | - | Cre06.g273500.t1.2 or Cre06.g273500.t2.1 or Cre07.g330600.t1.1 | -
DTPH: dTDP phosphohydrolase | dTDP + H2O → dTMP + H+ + Phosphate | cytosol | 3.6.1, 3.6.1.5 | Cre06.g273500.t1.2 or Cre06.g273500.t2.1 or Cre07.g330600.t1.1 | -
ATDTM: ATP:dTMP phosphotransferase | ATP + dTMP → ADP + dTDP | cytosol | - | Cre03.g190750.t1.1 or Cre03.g190800.t1.1 | -
TPH: Thymidylate 5'-phosphohydrolase | dTMP + H2O → Phosphate + Thymidine | cytosol | - | Cre10.g456900.t1.2 or Cre13.g573150.t1.1 | -
TMDK1: ATP:thymidine 5'-phosphotransferase | ATP + Thymidine → ADP + dTMP + H+ | cytosol | 2.7.1.145, 2.7.1.21 | Cre03.g192600.t1.1 | -
DTTGY: dTTP:cytidine 5'-phosphotransferase | Cytidine + dTTP → CMP + dTDP + H+ | cytosol | 2.7.1.48 | Cre13.g573800.t1.2 or Cre16.g681850.t1.2 or Cre02.g101000.t1.1 or Cre13.g590300.t1.1 | -
DUTUP: dUTP:uridine 5'-phosphotransferase | dUTP + Uridine → dUDP + H+ + UMP | cytosol | 2.7.1.48 | Cre13.g573800.t1.2 or Cre16.g681850.t1.2 or Cre02.g101000.t1.1 or Cre13.g590300.t1.1 | -
ATDUD: ATP:dUDP phosphotransferase | ATP + dUDP → ADP + dUTP | cytosol | - | Cre12.g558700.t1.2 or Cre16.g650550.t1.2 or Cre16.g650550.t2.1 or Cre16.g654300.t1.2 or Cre07.g325734.t1.1 | -
DUTCP: dUTP:cytidine 5'-phosphotransferase | Cytidine + dUTP → CMP + dUDP + H+ | cytosol | 2.7.1.48 | Cre13.g573800.t1.2 or Cre16.g681850.t1.2 or Cre02.g101000.t1.1 or Cre13.g590300.t1.1 | -
DUTNH: dUTP nucleotidohydrolase | dUTP + H2O → dUMP + H+ + Diphosphate | cytosol | - | Cre02.g095089.t1.1 or Cre16.g667850.t1.1 | -
DTMPK: dTMP kinase | ATP + dUMP → ADP + dUDP | cytosol | 2.7.4.12, 2.7.4.13, 2.7.4.9 | Cre03.g190750.t1.1 or Cre03.g190800.t1.1 | -
NTD1: 2'-Deoxyuridine 5'-monophosphate phosphohydrolase | dUMP + H2O → Deoxyuridine + Phosphate | cytosol | 3.1.3.5, 3.1.3.89 | Cre10.g456900.t1.2 or Cre13.g573150.t1.1 | -
DURIK1: ATP:deoxyuridine 5'-phosphotransferase | ATP + Deoxyuridine → ADP + dUMP + H+ | cytosol | 2.7.1.145, 2.7.1.21 | Cre03.g192600.t1.1 | -
GTUP: GTP:uridine 5'-phosphotransferase | GTP + Uridine → GDP + H+ + UMP | cytosol | - | Cre13.g573800.t1.2 or Cre16.g681850.t1.2 or Cre02.g101000.t1.1 or Cre13.g590300.t1.1 | -
ITUP: ITP:uridine 5'-phosphotransferase | ITP + Uridine → H+ + IDP + UMP | cytosol | - | Cre13.g573800.t1.2 or Cre16.g681850.t1.2 or Cre02.g101000.t1.1 or Cre13.g590300.t1.1 | -
UTUP: UTP:uridine 5'-phosphotransferase | Uridine + UTP → H+ + UDP + UMP | cytosol | 2.7.1.48 | Cre13.g573800.t1.2 or Cre16.g681850.t1.2 or Cre02.g101000.t1.1 or Cre13.g590300.t1.1 | -
TDSR: thioredoxin-disulfide reductase, cytosol | H+ + Nicotinamide adenine dinucleotide phosphate - reduced + Oxidized thioredoxin → Nicotinamide adenine dinucleotide phosphate + Reduced thioredoxin | cytosol | - | (Cre12.g554850.t1.2 and Cre08.g368400.t1.2) or (Cre09.g391900.t1.1 and Cre08.g368400.t1.2) or (Cre12.g554850.t1.2 and Cre02.g098850.t1.1) or (Cre09.g391900.t1.1 and Cre02.g098850.t1.1) or (Cre12.g554850.t1.2 and Cre07.g355600.t1.1) or (Cre09.g391900.t1.1 and Cre07.g355600.t1.1) | -
DUDT: 2'-Deoxyuridine 5'-diphosphate:oxidized-thioredoxin 2'-oxidoreductase | Reduced thioredoxin + UDP → dUDP + H2O + Oxidized thioredoxin | cytosol | - | (Cre12.g492950.t1.2 and Cre12.g491050.t1.2 and Cre12.g554850.t1.2) or (Cre12.g492950.t1.2 and Cre12.g509400.t1.2 and Cre12.g554850.t1.2) or (Cre12.g492950.t1.2 and Cre12.g491050.t1.2 and Cre09.g391900.t1.1) or (Cre12.g492950.t1.2 and Cre12.g509400.t1.2 and Cre09.g391900.t1.1) | -
ATDCDm: ATP:dCDP phosphotransferase, mitochondria | ATP + dCDP → ADP + dCTP | mitochondria | - | Cre07.g325734.t1.1 | -
ATDCM: ATP:dCMP phosphotransferase | ATP + dCMP → ADP + dCDP | cytosol | - | Cre10.g438650.t1.2 | -
ATDTDm: ATP:dTDP phosphotransferase, mitochondria | ATP + dTDP → ADP + dTTP | mitochondria | - | Cre07.g325734.t1.1 | -
ATDUDm: ATP:dUDP phosphotransferase, mitochondria | ATP + dUDP → ADP + dUTP | mitochondria | - | Cre07.g325734.t1.1 | -
ATUD: ATP:UDP phosphotransferase | ATP + UDP → ADP + UTP | cytosol | - | Cre12.g558700.t1.2 or Cre16.g650550.t1.2 or Cre16.g650550.t2.1 or Cre16.g654300.t1.2 or Cre07.g325734.t1.1 | -
UTAL: UTP:ammonia ligase (ADP-forming) | ATP + Ammonium + UTP → ADP + CTP + 2 H+ + Phosphate | cytosol | - | Cre09.g406050.t1.2 | -
UTCY: UTP:cytidine 5'-phosphotransferase | Cytidine + UTP → CMP + H+ + UDP | cytosol | 2.7.1.48 | Cre13.g573800.t1.2 or Cre16.g681850.t1.2 or Cre02.g101000.t1.1 or Cre13.g590300.t1.1 | -
UTGAL: UTP:L-glutamine amido-ligase (ADP-forming) | ATP + L-Glutamine + H2O + UTP → ADP + CTP + L-Glutamate + 2 H+ + Phosphate | cytosol | - | Cre09.g406050.t1.2 | -
UTPH: UTP phosphohydrolase | H2O + UTP → H+ + Phosphate + UDP | cytosol | - | Cre06.g273500.t1.2 or Cre06.g273500.t2.1 or Cre07.g330600.t1.1 | -
UTPPH: Uridine triphosphate pyrophosphohydrolase | H2O + UTP → H+ + Diphosphate + UMP | cytosol | - | Cre02.g095089.t1.1 | -
ATUDm: ATP:UDP phosphotransferase, mitochondria | ATP + UDP → ADP + UTP | mitochondria | - | Cre07.g325734.t1.1 | -
CMP: Cytidine-5'-monophosphate phosphohydrolase | CMP + H2O → Cytidine + Phosphate | cytosol | - | Cre10.g456900.t1.2 or Cre13.g573150.t1.1 | -
ATCY: ATP:cytidine 5'-phosphotransferase | ATP + Cytidine → ADP + CMP + H+ | cytosol | - | Cre13.g573800.t1.2 or Cre16.g681850.t1.2 or Cre02.g101000.t1.1 or Cre13.g590300.t1.1 | -
CDDA: cytidine deaminase | Cytidine + H+ + H2O → Ammonium + Uridine | cytosol | - | Cre13.g570550.t1.2 | -
CYRH: Cytidine ribohydrolase | Cytidine + H2O → Cytosine + D-Ribose | cytosol | - | Cre04.g224100.t1.2 or Cre04.g224100.t2.1 | -
CSDA: cytosine deaminase | Cytosine + H+ + H2O → Ammonium + Uracil | cytosol | - | Cre12.g509600.t1.1 | -
DATCY: dATP:cytidine 5'-phosphotransferase | Cytidine + dATP → CMP + dADP + H+ | cytosol | 2.7.1.48 | Cre13.g573800.t1.2 or Cre16.g681850.t1.2 or Cre02.g101000.t1.1 or Cre13.g590300.t1.1 | -
DGTCY: dGTP:cytidine 5'-phosphotransferase | Cytidine + dGTP → CMP + dGDP + H+ | cytosol | 2.7.1.48 | Cre13.g573800.t1.2 or Cre16.g681850.t1.2 or Cre02.g101000.t1.1 or Cre13.g590300.t1.1 | -
GTCY: GTP:cytidine 5'-phosphotransferase | Cytidine + GTP → CMP + GDP + H+ | cytosol | - | Cre13.g573800.t1.2 or Cre16.g681850.t1.2 or Cre02.g101000.t1.1 or Cre13.g590300.t1.1 | -
ITCY: ITP:cytidine 5'-phosphotransferase | Cytidine + ITP → CMP + H+ + IDP | cytosol | 2.7.1.48 | Cre13.g573800.t1.2 or Cre16.g681850.t1.2 or Cre02.g101000.t1.1 or Cre13.g590300.t1.1 | -
DCMAH: dCMP aminohydrolase | dCMP + H+ + H2O → dUMP + Ammonium | cytosol | - | Cre19.g750897.t1.1 or Cre19.g750897.t2.1 | -
DCMP: 2'-Deoxycytidine 5'-monophosphate phosphohydrolase | dCMP + H2O → Deoxycytidine + Phosphate | cytosol | - | Cre10.g456900.t1.2 or Cre13.g573150.t1.1 | -
DCAH: Deoxycytidine aminohydrolase | Deoxycytidine + H+ + H2O → Deoxyuridine + Ammonium | cytosol | - | Cre13.g570550.t1.2 | -
HCGAL: hydrogen-carbonate:L-glutamine amido-ligase | 2 ATP + L-Glutamine + H2O + Bicarbonate → 2 ADP + Carbamoyl phosphate + L-Glutamate + 2 H+ + Phosphate | cytosol | - | Cre06.g308500.t1.2 and Cre08.g358580.t1.1 | -
ASPCT: aspartate carbamoyltransferase, cytosol | L-Aspartate + Carbamoyl phosphate → N-Carbamoyl-L-aspartate + Phosphate | cytosol | 2.1.3.2 | Cre02.g079700.t1.2 | -
HCGALm: hydrogen-carbonate:L-glutamine amido-ligase, mitochondria | 2 ATP + L-Glutamine + H2O + Bicarbonate → 2 ADP + Carbamoyl phosphate + L-Glutamate + 2 H+ + Phosphate | mitochondria | 6.3.5.5 | Cre06.g308500.t1.2 and Cre08.g358580.t1.1 | -
ASPCTm: aspartate carbamoyltransferase, mitochondria | L-Aspartate + Carbamoyl phosphate → N-Carbamoyl-L-aspartate + Phosphate | mitochondria | 2.1.3.2 | Cre02.g079700.t1.2 | -
DHR: dihydroorotase | N-Carbamoyl-L-aspartate ⇌ (S)-Dihydroorotate + H+ + H2O | mitochondria | 3.5.2.3 | Cre11.g467550.t1.2 | -
DHROm: dihydroorotate oxidase, mitochondria | (S)-Dihydroorotate + H+ + O2 ⇌ Hydrogen peroxide + Orotate | mitochondria | 1.3.99.11 | Cre03.g199423.t1.1 or Cre06.g287750.t1.2 | -
ORPDC: orotidine-5'-phosphate decarboxylase | H+ + Orotidine 5'-phosphate → CO2 + UMP | cytosol | - | Cre01.g048950.t1.2 | -
TDSRh: thioredoxin-disulfide reductase, chloroplast | H+ + Nicotinamide adenine dinucleotide phosphate - reduced + Oxidized thioredoxin → Nicotinamide adenine dinucleotide phosphate + Reduced thioredoxin | chloroplast | 1.6.4.5, 1.8.1.9 | (Cre08.g368400.t1.2 and Cre01.g066552.t1.1) or (Cre02.g098850.t1.1 and Cre01.g066552.t1.1) or (Cre07.g355600.t1.1 and Cre01.g066552.t1.1) or (Cre01.g054150.t1.2 and Cre01.g066552.t1.1) or (Cre08.g368400.t1.2 and Cre05.g243050.t1.2) or (Cre02.g098850.t1.1 and Cre05.g243050.t1.2) or (Cre07.g355600.t1.1 and Cre05.g243050.t1.2) or (Cre01.g054150.t1.2 and Cre05.g243050.t1.2) or (Cre08.g368400.t1.2 and Cre10.g446100.t1.2) or (Cre02.g098850.t1.1 and Cre10.g446100.t1.2) or (Cre07.g355600.t1.1 and Cre10.g446100.t1.2) or (Cre01.g054150.t1.2 and Cre10.g446100.t1.2) or (Cre08.g368400.t1.2 and Cre01.g054150.t1.2) or (Cre02.g098850.t1.1 and Cre01.g054150.t1.2) or (Cre07.g355600.t1.1 and Cre01.g054150.t1.2) or (Cre01.g054150.t1.2 and Cre01.g054150.t1.2) | -
UDPGP: UDP-glucose glucophosphohydrolase | H2O + UDP-glucose → D-Glucose 1-phosphate + 2 H+ + UMP | cytosol | 3.6.1.45, 3.6.1.8, 3.6.1.9 | Cre11.g467524.t1.1 | -
UPH: UDP phosphohydrolase | H2O + UDP → H+ + Phosphate + UMP | cytosol | - | Cre06.g273500.t1.2 or Cre06.g273500.t2.1 or Cre07.g330600.t1.1 | -
ATCMf: ATP:CMP phosphotransferase | ATP + CMP → ADP + CDP | flagellum | - | Cre01.g029750.t1.1 | -
ATDCMf: ATP:dCMP phosphotransferase | ATP + dCMP → ADP + dCDP | flagellum | - | Cre01.g029750.t1.1 | -
UMPKf: UMP kinase | ATP + UMP → ADP + UDP | flagellum | - | Cre01.g029750.t1.1 | -